AGORA2 Enterococcus faecalis T9: Transport, extracellular (part 2 of 2)
Organism: Enterococcus faecalis T9
173 reactions and 188 genes.

81. Glycyl-L-phenylalanine transport via ABC system
   ATP [cytosol] + Glycylphenylalanine [extracellular space] + H2O [cytosol] => ADP [cytosol] + Glycylphenylalanine [cytosol] + H+ [cytosol] + phosphate [cytosol]
   Genes: (WMU_RS17185 or WMU_RS07000) or (WMU_RS17175 or WMU_RS06990) or (WMU_RS17190 or WMU_RS06995) or (WMU_RS06975 or WMU_RS08615 or WMU_RS16900 or WMU_RS17090 or WMU_RS15410 or WMU_RS10515 or WMU_RS06515 or WMU_RS17170 or WMU_RS03980 or WMU_RS11855)
   MetaNetX MNXR29610

82. Glycyl-L-proline transport via ABC system
   ATP [cytosol] + Glycylproline [extracellular space] + H2O [cytosol] => ADP [cytosol] + Glycylproline [cytosol] + H+ [cytosol] + phosphate [cytosol]
   Genes: (WMU_RS07000 or WMU_RS17185) or (WMU_RS06990 or WMU_RS17175) or (WMU_RS17190 or WMU_RS06995) or (WMU_RS16900 or WMU_RS06975 or WMU_RS08615 or WMU_RS03980 or WMU_RS11855 or WMU_RS17170 or WMU_RS06515 or WMU_RS10515 or WMU_RS15410 or WMU_RS17090)
   MetaNetX MNXR27780

83. Glycyl-L-tyrosine transport via ABC system
   ATP [cytosol] + Glycyl-L-tyrosine [extracellular space] + H2O [cytosol] => ADP [cytosol] + Glycyl-L-tyrosine [cytosol] + H+ [cytosol] + phosphate [cytosol]
   Genes: (WMU_RS07000 or WMU_RS17185) or (WMU_RS06990 or WMU_RS17175) or (WMU_RS06995 or WMU_RS17190) or (WMU_RS06515 or WMU_RS10515 or WMU_RS15410 or WMU_RS17090 or WMU_RS03980 or WMU_RS11855 or WMU_RS17170 or WMU_RS08615 or WMU_RS06975 or WMU_RS16900)
   MetaNetX MNXR29611

84. Glycine Reversible Transport via Proton Symport
   Glycine [extracellular space] + H+ [extracellular space] <=> Glycine [cytosol] + H+ [cytosol]
   Genes: 1169294.3.1027_7.peg
   MetaNetX MNXR100368

85. guanine transport in via proton symport
   Guanine [extracellular space] + H+ [extracellular space] => Guanine [cytosol] + H+ [cytosol]

86. H2O Transport via Diffusion
   H2O [extracellular space] <=> H2O [cytosol]
   MetaNetX MNXR98641

87. Heme transport via ABC system, EC 3.6.3.41
   ATP [cytosol] + H2O [cytosol] + Protoheme [extracellular space] => ADP [cytosol] + H+ [cytosol] + Protoheme [cytosol] + phosphate [cytosol]
   MetaNetX MNXR76153

88. Mercury (Hg+2) ABC transporter
   ATP [cytosol] + H2O [cytosol] + Hg2+ [cytosol] => ADP [cytosol] + H+ [cytosol] + Hg2+ [extracellular space] + phosphate [cytosol]
   Genes: WMU_RS06275 or WMU_RS05100 or WMU_RS10310 or WMU_RS06825 or WMU_RS14950
   MetaNetX MNXR2956

89. L-histidine reversible transport via proton symport
   H+ [extracellular space] + L-histidine [extracellular space] <=> H+ [cytosol] + L-histidine [cytosol]
   MetaNetX MNXR2972

90. Hydroxymethylpyrimidine transport via ABC
   4-Amino-5-hydroxymethyl-2-methylpyrimidine [extracellular space] + ATP [cytosol] + H2O [cytosol] => 4-Amino-5-hydroxymethyl-2-methylpyrimidine [cytosol] + ADP [cytosol] + H+ [cytosol] + phosphate [cytosol]
   Genes: 1169294.3.2369_29.peg or 1169294.3.2370_26.peg

91. Hypoxanthine Transport
   Hypoxanthine [extracellular space] <=> Hypoxanthine [cytosol]
   Genes: WMU_RS08420 or WMU_RS16420
   MetaNetX MNXR100749

92. L-isoleucine reversible transport via proton symport
   H+ [extracellular space] + L-isoleucine [extracellular space] <=> H+ [cytosol] + L-isoleucine [cytosol]
   Genes: WMU_RS04650
   MetaNetX MNXR3095

93. Lactulose transport via proton symport
   H+ [extracellular space] + Lactulose [extracellular space] <=> H+ [cytosol] + Lactulose [cytosol]

94. lactose transport via ABC system (import)
   ATP [cytosol] + H2O [cytosol] + Lactose [extracellular space] => ADP [cytosol] + H+ [cytosol] + Lactose [cytosol] + phosphate [cytosol]
   MetaNetX MNXR3207

95. L-leucine reversible transport via proton symport
   H+ [extracellular space] + L-leucine [extracellular space] <=> H+ [cytosol] + L-leucine [cytosol]
   Genes: WMU_RS04650
   MetaNetX MNXR3223

96. L-lysine reversible transport via proton symport
   H+ [extracellular space] + L-lysine [extracellular space] <=> H+ [cytosol] + L-lysine [cytosol]
   Genes: 1169294.3.237_25.peg or 1169294.3.238_27.peg
   MetaNetX MNXR3355

97. L-Lactate Reversible Transport via Proton Symport
   H+ [extracellular space] + L-lactate [extracellular space] <=> H+ [cytosol] + L-lactate [cytosol]
   MetaNetX MNXR101277

98. maltohexaose transport via ABC system
   ATP [cytosol] + H2O [cytosol] + Maltohexaose [extracellular space] => ADP [cytosol] + H+ [cytosol] + Maltohexaose [cytosol] + phosphate [cytosol]
   Genes: WMU_RS10040 or WMU_RS10035 or WMU_RS10045
   MetaNetX MNXR55687

99. Maltotriose transport via ABC system, EC 3.6.3
   ATP [cytosol] + H2O [cytosol] + maltotriose [extracellular space] => ADP [cytosol] + H+ [cytosol] + maltotriose [cytosol] + phosphate [cytosol]
   Genes: WMU_RS10045 and WMU_RS10035 and unknown gene and WMU_RS10040
   MetaNetX MNXR55689

100. maltose transport via ABC system, EC 3.6.3.19
   ATP [cytosol] + H2O [cytosol] + Maltose [extracellular space] => ADP [cytosol] + H+ [cytosol] + Maltose [cytosol] + phosphate [cytosol]
   Genes: ((WMU_RS16590 or WMU_RS13765) and (WMU_RS13755 or WMU_RS16580) and (WMU_RS16585 or WMU_RS13760)) or WMU_RS07175 or (WMU_RS10035 and WMU_RS10040 and WMU_RS10045)
   MetaNetX MNXR3403

101. maltose transport via PEP:Pyr PTS
   Maltose [extracellular space] + Phosphoenolpyruvate [cytosol] => Maltose 6-phosphate [cytosol] + Pyruvate [cytosol]
   Genes: (WMU_RS03830 or WMU_RS07270) and unknown gene and (WMU_RS07270 or WMU_RS03830) and WMU_RS06050
   MetaNetX MNXR3404

102. L-malate reversible transport via proton symport
   H+ [extracellular space] + L-malate [extracellular space] <=> H+ [cytosol] + L-malate [cytosol]
   MetaNetX MNXR3409

103. mannose transport via ABC transporter
   ATP [cytosol] + H2O [cytosol] + D-Mannose [extracellular space] => ADP [cytosol] + H+ [cytosol] + D-Mannose [cytosol] + phosphate [cytosol]

104. D-mannose transport via PEP:Pyr PTS
   D-Mannose [extracellular space] + Phosphoenolpyruvate [cytosol] => D-Mannose 6-phosphate [cytosol] + Pyruvate [cytosol]
   Genes: (WMU_RS17690 or WMU_RS12490 or WMU_RS07765 or WMU_RS16845 or WMU_RS03805) or ((WMU_RS12495 or WMU_RS16850 or WMU_RS17685 or WMU_RS03800 or WMU_RS07760) and (WMU_RS03790 or WMU_RS03795 or WMU_RS05550 or WMU_RS16855 or WMU_RS18305 or WMU_RS12500) and WMU_RS06050 and unknown gene and (WMU_RS16865 or WMU_RS12505 or WMU_RS03795))
   MetaNetX MNXR3429

105. L-methionyl-L-alanine transport via ABC system
   ATP [cytosol] + H2O [cytosol] + L-methionyl-L-alanine [extracellular space] => ADP [cytosol] + H+ [cytosol] + L-methionyl-L-alanine [cytosol] + phosphate [cytosol]
   Genes: (WMU_RS07000 or WMU_RS17185) or (WMU_RS06990 or WMU_RS17175) or (WMU_RS17190 or WMU_RS06995) or (WMU_RS15410 or WMU_RS17090 or WMU_RS06515 or WMU_RS10515 or WMU_RS17170 or WMU_RS03980 or WMU_RS11855 or WMU_RS06975 or WMU_RS08615 or WMU_RS16900)
   MetaNetX MNXR79907

106. D-methionine transport via ABC system
   ATP [cytosol] + H2O [cytosol] + D-Methionine [extracellular space] => ADP [cytosol] + H+ [cytosol] + D-Methionine [cytosol] + phosphate [cytosol]
   Genes: (WMU_RS13075 or WMU_RS14520) and (WMU_RS17615 or WMU_RS14515 or WMU_RS13070) and unknown gene
   MetaNetX MNXR3489

107. L-methionine S-oxide transport via ABC system
   ATP [cytosol] + H2O [cytosol] + L-Methionine Sulfoxide [extracellular space] => ADP [cytosol] + H+ [cytosol] + L-Methionine Sulfoxide [cytosol] + phosphate [cytosol]
   Genes: unknown gene and (WMU_RS17615 or WMU_RS14515 or WMU_RS13070) and (WMU_RS13075 or WMU_RS14520)
   MetaNetX MNXR3496

108. L-methionine R-oxide transport via ABC system
   ATP [cytosol] + H2O [cytosol] + L-methionine-R-sulfoxide [extracellular space] => ADP [cytosol] + H+ [cytosol] + L-methionine-R-sulfoxide [cytosol] + phosphate [cytosol]
   Genes: unknown gene and (WMU_RS13070 or WMU_RS14515 or WMU_RS17615) and (WMU_RS14520 or WMU_RS13075)
   MetaNetX MNXR27805

109. L-methionine transport via ABC system
   ATP [cytosol] + H2O [cytosol] + L-methionine [extracellular space] => ADP [cytosol] + H+ [cytosol] + L-methionine [cytosol] + phosphate [cytosol]
   Genes: 1169294.3.1024_23.peg or 1169294.3.1867_25.peg or 1169294.3.1935_28.peg or 1169294.3.1936_27.peg or 1169294.3.1937_26.peg or 1169294.3.2156_24.peg or 1169294.3.2157_23.peg or 1169294.3.2770_25.peg or 1169294.3.2772_23.peg
   MetaNetX MNXR3503

110. Menaquinone Secretion/ Uptake (Menaquinone 8)
   Menaquinone 8 [cytosol] <=> Menaquinone 8 [extracellular space]

111. mannitol transport via PEP:Pyr PTS
   D-Mannitol [extracellular space] + Phosphoenolpyruvate [cytosol] => D-Mannitol 1-phosphate [cytosol] + Pyruvate [cytosol]
   Genes: unknown gene and (WMU_RS05370 or WMU_RS05350) and (WMU_RS05360 or WMU_RS05375) and WMU_RS06050 and (WMU_RS05350 or WMU_RS05370)
   MetaNetX MNXR38088

112. manganese transport via ABC system, EC 3.6.3.35
   ATP [cytosol] + H2O [cytosol] + Mn2+ [extracellular space] => ADP [cytosol] + H+ [cytosol] + Mn2+ [cytosol] + phosphate [cytosol]
   Genes: WMU_RS13045 and WMU_RS13050 and WMU_RS13040 and unknown gene
   MetaNetX MNXR19986

113. manganese transport in via proton symport
   H+ [extracellular space] + Mn2+ [extracellular space] => H+ [cytosol] + Mn2+ [cytosol]
   Genes: WMU_RS08600 or WMU_RS12260
   MetaNetX MNXR69476

114. Menaquinone 7 secretion
   Menaquinone 7 [cytosol] => Menaquinone 7 [extracellular space]

115. Transport of Thf, Extracellular
   5-Methyltetrahydrofolate [cytosol] => 5-Methyltetrahydrofolate [extracellular space]

116. Nicotinic acid transport in via ABC transporter
   ATP [cytosol] + H2O [cytosol] + Nicotinate [extracellular space] => ADP [cytosol] + H+ [cytosol] + Nicotinate [cytosol] + phosphate [cytosol]
   Genes: 1169294.3.707.peg

117. Sodium Proton Antiporter (H:Na Is 1:1)
   H+ [extracellular space] + Sodium [cytosol] <=> H+ [cytosol] + Sodium [extracellular space]
   Genes: (WMU_RS05090 or WMU_RS10830) or ((WMU_RS05090 or WMU_RS10830) and unknown gene)
   MetaNetX MNXR101803

118. Transport of Ammonium ion, EC 3.2.1.18
   Ammonium [extracellular space] <=> Ammonium [cytosol]
   MetaNetX MNXR82602

119. NMN permease
   NMN [extracellular space] => NMN [cytosol]
   Genes: 1169294.3.504_8.peg
   MetaNetX MNXR3830

120. O2 transport in via diffusion
   O2 [extracellular space] => O2 [cytosol]

121. Lead (Pb+2) ABC transporter
   ATP [cytosol] + H2O [cytosol] + Lead [cytosol] => ADP [cytosol] + H+ [cytosol] + Lead [extracellular space] + phosphate [cytosol]
   Genes: WMU_RS05100 or WMU_RS06275 or WMU_RS14950 or WMU_RS10310 or WMU_RS06825
   MetaNetX MNXR94339

122. phosphate transport via ABC system, EC 3.6.3.27
   ATP [cytosol] + H2O [cytosol] + phosphate [extracellular space] => ADP [cytosol] + H+ [cytosol] + 2 phosphate [cytosol]
   Genes: (WMU_RS11430 or WMU_RS11705) and WMU_RS11695 and WMU_RS11700 and (WMU_RS11685 or WMU_RS11690)
   MetaNetX MNXR4293

123. Transport of Orthophosphate, EC 3.2.1.18
   H+ [extracellular space] + phosphate [extracellular space] <=> H+ [cytosol] + phosphate [cytosol]
   Genes: WMU_RS14325
   MetaNetX MNXR4295

124. Pantothenate transport via ECF transporter
   ATP [cytosol] + H2O [cytosol] + (R)-Pantothenate [extracellular space] => ADP [cytosol] + H+ [cytosol] + phosphate [cytosol] + (R)-Pantothenate [cytosol]

125. Diphosphate export via proton symport
   H+ [cytosol] + Diphosphate [cytosol] => H+ [extracellular space] + Diphosphate [extracellular space]
   Genes: WMU_RS14325
   MetaNetX MNXR29077

126. L-proline transport via ABC system
   ATP [cytosol] + H2O [cytosol] + L-proline [extracellular space] => ADP [cytosol] + H+ [cytosol] + phosphate [cytosol] + L-proline [cytosol]
   Genes: WMU_RS05870 or WMU_RS05875
   MetaNetX MNXR4453

127. Putrescine-ABC transport, EC 3.6.3.31
   ATP [cytosol] + H2O [cytosol] + Putrescine [extracellular space] => ADP [cytosol] + H+ [cytosol] + phosphate [cytosol] + Putrescine [cytosol]
   Genes: unknown genes and (WMU_RS15075 or WMU_RS09360) and (WMU_RS09365 or WMU_RS15060) and unknown gene and (WMU_RS15065 or WMU_RS09355) and (WMU_RS15070 or WMU_RS09350)
   MetaNetX MNXR29076

128. Pyridoxamine transport via ECF transporter
   ATP [cytosol] + H2O [cytosol] + Pyridoxamine [extracellular space] => ADP [cytosol] + H+ [cytosol] + phosphate [cytosol] + Pyridoxamine [cytosol]

129. Pyridoxine transport via ECF transporter
   ATP [cytosol] + H2O [cytosol] + Pyridoxine [extracellular space] => ADP [cytosol] + H+ [cytosol] + phosphate [cytosol] + Pyridoxine [cytosol]

130. Pyridoxal transport via ECF transporter
   ATP [cytosol] + H2O [cytosol] + Pyridoxal [extracellular space] => ADP [cytosol] + H+ [cytosol] + phosphate [cytosol] + Pyridoxal [cytosol]

131. Ubiquinone-8 uptake via ABC transporter
   ATP [cytosol] + H2O [cytosol] + Ubiquinone-8 [extracellular space] => ADP [cytosol] + H+ [cytosol] + phosphate [cytosol] + Ubiquinone-8 [cytosol]

132. beta-glucuronidase reaction product export R406
   R406 [cytosol] => R406 [extracellular space]

133. R788 (Fostamatinib) transport in via proton symport
   H+ [extracellular space] + R788 (Fostamatinib) [extracellular space] => H+ [cytosol] + R788 (Fostamatinib) [cytosol]

134. riboflavin transport in via proton symport reversible
   H+ [extracellular space] + Riboflavin [extracellular space] <=> H+ [cytosol] + Riboflavin [cytosol]
   Genes: WMU_RS10670
   MetaNetX MNXR4624

135. Riboflavin Transport (ATP Dependent)
   ATP [cytosol] + H2O [cytosol] + Riboflavin [extracellular space] => ADP [cytosol] + H+ [cytosol] + phosphate [cytosol] + Riboflavin [cytosol]
   Genes: 1169294.3.1395.peg
   MetaNetX MNXR104031

136. salicin transport via PEP:Pyr PTS
   Phosphoenolpyruvate [cytosol] + Salicin [extracellular space] => Pyruvate [cytosol] + Salicin 6-phosphate [cytosol]
   Genes: (WMU_RS14825 or WMU_RS04970 or WMU_RS10980) and unknown gene and WMU_RS06050 and (WMU_RS14825 or WMU_RS04970 or WMU_RS10980) and (WMU_RS04970 or WMU_RS14825 or WMU_RS10980)
   MetaNetX MNXR55898

137. D sorbitol transport via PEPPyr PTS
   Phosphoenolpyruvate [cytosol] + D-glucitol [extracellular space] => Pyruvate [cytosol] + D-Sorbitol 6-phosphate [cytosol]
   Genes: WMU_RS03565 and unknown gene and WMU_RS03575 and WMU_RS06050 and WMU_RS03570
   MetaNetX MNXR4785

138. L-serine reversible transport via proton symport
   H+ [extracellular space] + L-serine [extracellular space] <=> H+ [cytosol] + L-serine [cytosol]
   MetaNetX MNXR104352

139. sulfate transport in via proton symport
   H+ [extracellular space] + sulfate [extracellular space] <=> H+ [cytosol] + sulfate [cytosol]
   Genes: WMU_RS07090 or WMU_RS16695
   MetaNetX MNXR4870

140. spermidine transport via ABC system, EC 3.6.3.31
   ATP [cytosol] + H2O [cytosol] + Spermidine [extracellular space] => ADP [cytosol] + H+ [cytosol] + phosphate [cytosol] + Spermidine [cytosol]
   Genes: unknown gene and (WMU_RS15075 or WMU_RS09360) and unknown gene and (WMU_RS15070 or WMU_RS09350) and unknown gene and (WMU_RS09365 or WMU_RS15060) and (WMU_RS15065 or WMU_RS09355)
   MetaNetX MNXR29075

141. succinate transport via proton symport
   H+ [extracellular space] + Succinate [extracellular space] <=> H+ [cytosol] + Succinate [cytosol]
   MetaNetX MNXR4949

142. sucrose transport via PEP:Pyr PTS, EC 2.7.1.69
   Phosphoenolpyruvate [cytosol] + Sucrose [extracellular space] => Pyruvate [cytosol] + Sucrose 6-phosphate [cytosol]
   Genes: (WMU_RS10950 or WMU_RS14290) and WMU_RS06050 and (WMU_RS14290 or WMU_RS10950) and unknown gene
   MetaNetX MNXR4963

143. Tetrahydrofolate secretion
   5,6,7,8-Tetrahydrofolate [cytosol] => 5,6,7,8-Tetrahydrofolate [extracellular space]

144. thiamine transport via ABC system
   ATP [cytosol] + H2O [cytosol] + Thiamin [extracellular space] => ADP [cytosol] + H+ [cytosol] + phosphate [cytosol] + Thiamin [cytosol]
   Genes: 1169294.3.2636.peg
   MetaNetX MNXR5051

145. Thiamine Transport in via Proton Antiport
   H+ [cytosol] + Thiamin [extracellular space] <=> H+ [extracellular space] + Thiamin [cytosol]
   Genes: WMU_RS18015
   MetaNetX MNXR104829

146. L-threonine reversible transport via proton symport
   H+ [extracellular space] + L-threonine [extracellular space] <=> H+ [cytosol] + L-threonine [cytosol]
   MetaNetX MNXR5067

147. Trimethylamine N-oxide transport via proton symport, reversible
   H+ [extracellular space] + Trimethylamine N-oxide [extracellular space] <=> H+ [cytosol] + Trimethylamine N-oxide [cytosol]

148. Trimethylamine transport via proton symport, reversible
   H+ [extracellular space] + trimethylamine [extracellular space] <=> H+ [cytosol] + trimethylamine [cytosol]

149. trehalose transport via PEP:Pyr PTS, EC 2.7.1.69
   Phosphoenolpyruvate [cytosol] + Trehalose [extracellular space] => Pyruvate [cytosol] + alpha,alpha-Trehalose 6-phosphate [cytosol]
   Genes: WMU_RS13715 and WMU_RS06050 and unknown gene and WMU_RS13715
   MetaNetX MNXR5126

150. L-tryptophan reversible transport via proton symport
   H+ [extracellular space] + L-tryptophan [extracellular space] <=> H+ [cytosol] + L-tryptophan [cytosol]
   MetaNetX MNXR5145

151. Tyramine transport in via proton symport reversible
   H+ [extracellular space] + Tyramine [extracellular space] <=> H+ [cytosol] + Tyramine [cytosol]

152. L-tyrosine reversible transport via proton symport
   H+ [extracellular space] + L-tyrosine [extracellular space] <=> H+ [cytosol] + L-tyrosine [cytosol]
   Genes: 1169294.3.403.peg
   MetaNetX MNXR5180

153. uracil transport in via proton symport
   H+ [extracellular space] + uracil [extracellular space] => H+ [cytosol] + uracil [cytosol]
   Genes: WMU_RS18015 or WMU_RS11505

154. L-valine reversible transport via proton symport
   H+ [extracellular space] + L-valine [extracellular space] <=> H+ [cytosol] + L-valine [cytosol]
   Genes: WMU_RS04650
   MetaNetX MNXR5323

155. xanthine transport in via proton symport
   H+ [extracellular space] + Xanthine [extracellular space] => H+ [cytosol] + Xanthine [cytosol]
   Genes: 1169294.3.2035.peg

156. zinc transport via ABC system, EC 3.6.3.5
   ATP [cytosol] + H2O [cytosol] + Zinc [extracellular space] => ADP [cytosol] + H+ [cytosol] + phosphate [cytosol] + Zinc [cytosol]
   Genes: (WMU_RS06395 or WMU_RS03955) and WMU_RS03950 and WMU_RS03960
   MetaNetX MNXR5385

157. Major Facilitator (Mfs) Tcdb:2.A.18.6.3
   L-glutamate [extracellular space] + Sodium [extracellular space] => L-glutamate [cytosol] + Sodium [cytosol]
   Genes: WMU_RS05260

158. Major Facilitator(MFS) TCDB:2.A.1.14.6
   Chloride [extracellular space] <=> Chloride [cytosol]
   MetaNetX MNXR1218

159. 7-Aminoclonazepam transport, reversible, hypothetical reaction
   7-Aminoclonazepam [extracellular space] <=> 7-Aminoclonazepam [cytosol]

160. 7-Amino Nitrozepam transport, reversible, hypothetical reaction
   7-Amino Nitrozepam [extracellular space] <=> 7-Amino Nitrozepam [cytosol]

161. Chloramphenicol transport, reversible, hypothetical reaction
   Chloramphenicol [extracellular space] <=> Chloramphenicol [cytosol]

162. Clonazepam transport, reversible, hypothetical reaction
   Clonazepam [extracellular space] <=> Clonazepam [cytosol]

163. Nitrosochloramphenicol transport, reversible, hypothetical reaction
   Nitrosochloramphenicol [extracellular space] <=> Nitrosochloramphenicol [cytosol]

164. Nitrazepam transport, reversible, hypothetical reaction
   Nitrazepam, Benzalin, Neozepam [extracellular space] <=> Nitrazepam, Benzalin, Neozepam [cytosol]

165. Copper transport via ABC system, EC 3.6.3.4
   ATP [cytosol] + Cu2+ [extracellular space] + H2O [cytosol] => ADP [cytosol] + Cu2+ [cytosol] + H+ [cytosol] + phosphate [cytosol]
   Genes: WMU_RS06275 or WMU_RS05100 or WMU_RS06825 or WMU_RS10310 or WMU_RS14950
   MetaNetX MNXR19990

166. Copper export via ATPase, EC 3.6.3, 3.6.3.4
   ATP [cytosol] + Cu2+ [cytosol] + H2O [cytosol] => ADP [cytosol] + Cu2+ [extracellular space] + H+ [cytosol] + phosphate [cytosol]
   Genes: WMU_RS06825 or WMU_RS10310 or WMU_RS14950 or WMU_RS06275 or WMU_RS05100
   MetaNetX MNXR19990

167. potassium transport via uniport reversible (facilitated diffusion)
   potassium [extracellular space] <=> potassium [cytosol]
   MetaNetX MNXR3189

168. potassium proton antiporter irreversible
   H+ [extracellular space] + potassium [cytosol] => H+ [cytosol] + potassium [extracellular space]
   Genes: WMU_RS05085 or WMU_RS16300

169. ammonium transport out via K+ antiport
   potassium [cytosol] + Ammonium [extracellular space] => potassium [extracellular space] + Ammonium [cytosol]
   Genes: WMU_RS07945
   MetaNetX MNXR83450

170. magnesium transport via ABC system, EC 3.6.3.2
   ATP [cytosol] + H2O [cytosol] + magnesium [extracellular space] => ADP [cytosol] + H+ [cytosol] + magnesium [cytosol] + phosphate [cytosol]
   MetaNetX MNXR3513

171. magnesium transport in/out via permease (no H+)
   magnesium [cytosol] <=> magnesium [extracellular space]
   Genes: WMU_RS08140
   MetaNetX MNXR3516

172. D-ribose transport out via ABC system
   ATP [cytosol] + H2O [cytosol] + D-ribose [cytosol] => ADP [cytosol] + H+ [cytosol] + phosphate [cytosol] + D-ribose [extracellular space]
   Genes: WMU_RS16445 and unknown genes
   MetaNetX MNXR69860

173. D-ribose transport via ABC system, EC 3.6.3.17
   ATP [cytosol] + H2O [cytosol] + D-ribose [extracellular space] => ADP [cytosol] + H+ [cytosol] + phosphate [cytosol] + D-ribose [cytosol]
   Genes: unknown genes and WMU_RS16445 and unknown gene) or WMU_RS16440
   MetaNetX MNXR69860